AGORA2 Obesumbacterium proteus ATCC 12841: Peptide metabolism
Organism: Obesumbacterium proteus ATCC 12841
18 reactions and 8 genes.
Reactions are grouped by the subsystem they have in other AGORA2 strains.

1. Hydrolysis of L-alanyl-L-aspartate (ALAASP1c), EC 3.4.11.23
   L-alanyl-L-aspartate + H2O <-> L-alanine + L-aspartate  (cytoplasm)
   Genes: M993_RS03090 or M993_RS18120 or M993_RS04960 or M993_RS14750 or M993_RS21915 or M993_RS02805 or M993_RS08150 or M993_RS15560
   MetaNetX MNXR63966

2. Hydrolysis of L-alanyl-L-glutamine (ALAGLN1c), EC 3.4.11.23
   L-alanyl-L-glutamine + H2O <-> L-alanine + L-glutamine  (cytoplasm)
   Genes: M993_RS03090 or M993_RS18120 or M993_RS04960 or M993_RS14750 or M993_RS21915 or M993_RS02805 or M993_RS08150 or M993_RS15560
   MetaNetX MNXR63967

3. Hydrolysis of L-alanyl-L-glutamate (ALAGLU1c), EC 3.4.11.23
   L-alanyl-L-glutamate + H2O <-> L-alanine + L-glutamate  (cytoplasm)
   Genes: M993_RS03090 or M993_RS18120 or M993_RS04960 or M993_RS14750 or M993_RS21915 or M993_RS02805 or M993_RS08150 or M993_RS15560
   MetaNetX MNXR46338

4. Hydrolysis of L-alanylglycine (ALAGLY1c), EC 3.4.11.23
   L-alanylglycine + H2O <-> L-alanine + Glycine  (cytoplasm)
   Genes: M993_RS03090 or M993_RS04960 or M993_RS18120 or M993_RS14750 or M993_RS21915 or M993_RS02805 or M993_RS08150 or M993_RS15560
   MetaNetX MNXR63968

5. Hydrolysis of L-alanyl-L-histidine (ALAHIS1c), EC 3.4.11.23
   L-alanyl-L-histidine + H2O <-> L-alanine + L-histidine  (cytoplasm)
   Genes: M993_RS03090 or M993_RS04960 or M993_RS18120 or M993_RS14750 or M993_RS21915 or M993_RS02805 or M993_RS08150 or M993_RS15560
   MetaNetX MNXR63969

6. Hydrolysis of L-alanyl-L-leucine (ALALEU1c), EC 3.4.11.23
   L-alanyl-L-leucine + H2O <-> L-alanine + L-leucine  (cytoplasm)
   Genes: M993_RS03090 or M993_RS18120 or M993_RS04960 or M993_RS14750 or M993_RS21915 or M993_RS02805 or M993_RS08150 or M993_RS15560
   MetaNetX MNXR14387

7. Hydrolysis of L-alanyl-L-threonine (ALATHR1c), EC 3.4.11.23
   L-alanyl-L-threonine + H2O <-> L-alanine + L-threonine  (cytoplasm)
   Genes: M993_RS03090 or M993_RS04960 or M993_RS18120 or M993_RS14750 or M993_RS21915 or M993_RS02805 or M993_RS08150 or M993_RS15560
   MetaNetX MNXR80879

8. Hydrolysis of L-methionyl-L-alanine (METALA1c), EC 3.4.11.23
   H2O + L-methionyl-L-alanine <-> L-alanine + L-methionine  (cytoplasm)
   Genes: M993_RS03090 or M993_RS04960 or M993_RS18120 or M993_RS14750 or M993_RS21915 or M993_RS02805 or M993_RS08150 or M993_RS15560
   MetaNetX MNXR80876

9. Hydrolysis of Glycyl-L-methionine (GLYMET1c), EC 3.4.11.23
   Glycyl-L-methionine + H2O <-> Glycine + L-methionine  (cytoplasm)
   Genes: M993_RS03090 or M993_RS04960 or M993_RS18120 or M993_RS14750 or M993_RS21915 or M993_RS02805 or M993_RS08150 or M993_RS15560
   MetaNetX MNXR63965

10. Hydrolysis of Glycyl-L-asparagine (GLYASN1c), EC 3.4.11.23
   Glycyl-L-asparagine + H2O <-> L-asparagine + Glycine  (cytoplasm)
   Genes: M993_RS03090 or M993_RS18120 or M993_RS04960 or M993_RS14750 or M993_RS21915 or M993_RS02805 or M993_RS08150 or M993_RS15560
   MetaNetX MNXR63971

11. Hydrolysis of Glycyl-L-aspartate (GLYASP1c), EC 3.4.11.23
   Glycyl-L-aspartate + H2O <-> L-aspartate + Glycine  (cytoplasm)
   Genes: M993_RS03090 or M993_RS18120 or M993_RS04960 or M993_RS14750 or M993_RS21915 or M993_RS02805 or M993_RS08150 or M993_RS15560
   MetaNetX MNXR63975

12. Hydrolysis of Glycyl-L-glutamine (GLYGLN1c), EC 3.4.11.23
   Glycyl-L-glutamine + H2O <-> L-glutamine + Glycine  (cytoplasm)
   Genes: M993_RS03090 or M993_RS04960 or M993_RS18120 or M993_RS14750 or M993_RS21915 or M993_RS02805 or M993_RS08150 or M993_RS15560
   MetaNetX MNXR63972

13. Hydrolysis of Glycyl-L-glutamate (GLYGLU1c), EC 3.4.11.23
   Glycyl-L-glutamate + H2O <-> L-glutamate + Glycine  (cytoplasm)
   Genes: M993_RS03090 or M993_RS18120 or M993_RS04960 or M993_RS14750 or M993_RS21915 or M993_RS02805 or M993_RS08150 or M993_RS15560
   MetaNetX MNXR63973

14. Hydrolysis of Glycylleucine (GLYLEUHYDROc), EC 3.4.11.2
   Glycylleucine + H2O <-> Glycine + L-leucine  (cytoplasm)
   Genes: M993_RS03090 or M993_RS04960 or M993_RS18120 or M993_RS14750 or M993_RS21915 or M993_RS02805 or M993_RS08150 or M993_RS15560
   MetaNetX MNXR100349

15. Hydrolysis of Glycylphenylalanine (GLYPHEHYc), EC 3.4.11.2
   Glycylphenylalanine + H2O <-> Glycine + L-phenylalanine  (cytoplasm)
   Genes: M993_RS03090 or M993_RS04960 or M993_RS18120 or M993_RS14750 or M993_RS21915 or M993_RS02805 or M993_RS08150 or M993_RS15560
   MetaNetX MNXR100357

16. Hydrolysis of Prolylglycine (GLYPROPRO1c), EC 3.4.13.18
   Glycylproline + H2O <-> Glycine + L-proline  (cytoplasm)
   Genes: M993_RS03090 or M993_RS04960 or M993_RS18120 or M993_RS14750 or M993_RS21915 or M993_RS02805 or M993_RS08150 or M993_RS15560
   MetaNetX MNXR100360

17. Hydrolysis of Glycyl-L-tyrosine (GLYTYR1c), EC 3.4.11.23
   Glycyl-L-tyrosine + H2O <-> Glycine + L-tyrosine  (cytoplasm)
   Genes: M993_RS03090 or M993_RS04960 or M993_RS18120 or M993_RS14750 or M993_RS21915 or M993_RS02805 or M993_RS08150 or M993_RS15560
   MetaNetX MNXR29607

18. Gly-Cys aminopeptidase (AMPTASEGC)
   Gly-Cys + H2O -> L-cysteine + Glycine  (cytoplasm)
   Genes: M993_RS03090 or M993_RS04960 or M993_RS18120 or M993_RS14750 or M993_RS21915 or M993_RS02805 or M993_RS08150 or M993_RS15560
   MetaNetX MNXR29604